One subsystem of humanGEM (SysBioChalmers/EnzymeConstrained_humanModels), a genome-scale metabolic model of Homo sapiens: 19 reactions and 18 genes.

1. Retinyl Ester Hydrolase (9-Cis), Extracellular, EC 2.7.1.47
   H2O + Fatty Acid 9-Cis-Retinol → H+ + 9-cis-retinol + R Total 2 Position  (extracellular)
   Evidence: PMID 1503811

2. Retinyl Ester Hydrolase (11-Cis), Extracellular, EC 1.1.1.105
   fatty acid-retinol pool + H2O → H+ + 11-cis-retinol + R Total 2 Position  (extracellular)
   Evidence: PMID 1503811

3. Retinyl Ester Hydrolase, Extracellular, EC 1.1.1.105
   H2O + Fatty Acid Retinol → H+ + retinol + R Total 2 Position  (extracellular)
   Evidence: PMID 1503811

4. RE1905, EC 2.5.1.18
   11-cis-retinal + H+ + NADPH + O2 → 4-OH-9-cis-retinal + H2O + NADP+  (cytosol)
   Evidence: PMID 9647871

5. Glucuronosyltransferase, EC 2.4.1.17
   UDP-glucuronate + Rac-5,6-Epoxy-Retinoate → rac-5,6-epoxy-retinoyl-beta-D-glucuronide + UDP  (cytosol)
   Genes: UGT1A1
   Evidence: PMID 10702251

6. RE2152, EC 1.14.99.1
   H2O + 2 NAD+ + Vitamin A2 ⇌ 3 H+ + 2 NADH + All-Trans-3,4-Didehydroretinoate  (cytosol)
   Evidence: PMID 9647871

7. RE2202
   N-retinylidene-N-retinylethanolamine ⇌ Iso-A2E(9-Cis)  (cytosol)
   Evidence: PMID 10852960, 11756445

8. RE2203
   N-retinylidene-N-retinylethanolamine ⇌ Iso-A2E(11-Cis)  (cytosol)
   Evidence: PMID 10852960, 11756445

9. RE2250, EC 2.1.1.6
   13,14-Epoxy-Retinol ⇌ 14-Hydroxy-4,14-Retro-Retinol  (cytosol)
   Evidence: PMID 9647871

10. RE2452
   H2O + 13,14-Epoxy-Retinol ⇌ 13,14-Dihydroxy-Retinol  (cytosol)
   Evidence: PMID 7642543

11. Lecithin Retinol Acyltransferase
   PC-LD pool + retinol → 2-lysolecithin pool + Fatty Acid Retinol  (cytosol)
   Genes: LRAT
   Evidence: PMID 14596594, 1503811, 15474300

12. Retinyl Ester Hydrolase
   H2O + Fatty Acid Retinol → H+ + retinol + R Total 2 Position  (cytosol)
   Genes: PNPLA4
   Evidence: PMID 1503811, 15955102

13. Retinol Acyltransferase, EC 2.3.1.76
   retinol + R Total 2 Coenzyme A → CoA + Fatty Acid Retinol  (cytosol)
   Evidence: PMID 1503811

14. Lecithin Retinol Acyltransferase (11-Cis), EC 1.14.14.1
   11-cis-retinol + PC-LD pool → 2-lysolecithin pool + fatty acid-retinol pool  (cytosol)
   Evidence: PMID 1503811

15. Retinyl Ester Hydrolase (11-Cis)
   fatty acid-retinol pool + H2O → 11-cis-retinol + H+ + R Total 2 Position  (cytosol)
   Evidence: PMID 1503811

16. Lecithin Retinol Acyltransferase (9-Cis), EC 5.4.99.7
   9-cis-retinol + PC-LD pool → 2-lysolecithin pool + Fatty Acid 9-Cis-Retinol  (cytosol)
   Evidence: PMID 1503811

17. Retinyl Ester Hydrolase (9-Cis)
   H2O + Fatty Acid 9-Cis-Retinol → 9-cis-retinol + H+ + R Total 2 Position  (cytosol)
   Evidence: PMID 1503811

18. Retinol Dehydrogenase (9-Cis, NADPH), EC 1.1.1.105
   9-cis-retinol + NADP+ → 9-cis-retinal + H+ + NADPH  (cytosol)
   Genes: RDH11 or RDH8 or RDH12 or RDH13 or SDR16C5 or RDH14 or ENSG00000273944 or ENSG00000274418 or ENSG00000274504 or ENSG00000275474 or ENSG00000276341 or ENSG00000276684 or ENSG00000276826 or ENSG00000278149 or ENSG00000278284
   Evidence: PMID 12226107, 12372410, 12435598, 1503811, 15258582, 15322982

19. RE1906, EC 2.5.1.18
   9-cis-retinal + H+ + NADPH + O2 → 4-OH-retinal + H2O + NADP+  (cytosol)
   Evidence: PMID 9647871

Genes: LRAT, RDH11, RDH8, RDH12, RDH13, SDR16C5, RDH14, ENSG00000273944, ENSG00000274418, ENSG00000274504, ENSG00000275474, ENSG00000276341, ENSG00000276684, ENSG00000276826, ENSG00000278149, ENSG00000278284, PNPLA4, UGT1A1

Subsystem: Vitamin A metabolism